AGORA2 Blautia torques ERR2230104: Pentose and glucuronate interconversions
Organism: Blautia torques ERR2230104
3 reactions.

reaction | equation | compartment | EC | gene rule | PMID
ARAI: L-arabinose isomerase | L-arabinose ⇌ L-Ribulose | cytosol | 5.3.1.4 | - | -
RBP4E: L-ribulose-phosphate 4-epimerase | L-Ribulose 5-phosphate ⇌ D-xylulose 5-phosphate(2-) | cytosol | 5.1.3.4 | - | -
XYLI1: xylose isomerase | aldehydo-D-xylose ⇌ D-xylulose | cytosol | 5.3.1.5 | - | -